AGORA2 Enterococcus faecalis ERV37, a genome-scale metabolic model of Enterococcus faecalis ERV37: subsystems with one or two reactions

Cyanoamino acid metabolism
1. 3-cyano-L-alanine carboxy-lyase (3-aminopropiononitrile-forming) (3CALACL)
   L-3-Cyanoalanine + 2 H+ <=> 3-Aminopropiononitrile + CO2  (cytosol)
   Genes: WP_002355939.1
2. (Z)-phenylacetaldehyde-oxime hydro-lyase (PACALDOHL)
   (Z)-Phenylacetaldehyde oxime <=> Benzyl cyanide + H2O  (cytosol)
   Genes: WP_002415897.1 or HMPREF1333_RS06680

Carbon fixation pathways in prokaryotes
1. 3-Hydroxypropionyl-CoA hydro-lyase (3HPCOAHL)
   3-hydroxypropanoyl-CoA(4-) <=> H2O + acryloyl-CoA(4-)  (cytosol)
   Genes: WP_002357164.1

Aminobenzoate degradation
1. 4-Nitrophenyl phosphate phosphohydrolase (4NTPPH2), EC 3.1.3.1, 3.1.3.2, 3.1.3.41
   4-nitrophenyl phosphate(2-) + H2O => H+ + phosphate + 4-Hydroxynitrobenzene, p-Nitrophenol  (cytosol)
   Genes: WP_010715449.1 or HMPREF1333_RS09375 or WP_002361977.1

Methane metabolism
1. 6-phospho-3-hexuloisomerase (6P3HXI), EC 5.3.1.27
   D-arabino-6-Phospho-hex-3-ulose <=> D-Fructose 6-phosphate  (cytosol)
   Genes: HMPREF1333_RS14785 or WP_002382853.1

Tropane, piperidine and pyridine alkaloid biosynthesis
1. acetyl-CoA:pseudotropine O-acetyltransferase (ACCOAOAT)
   Acetyl-CoA + Pseudotropine <=> Acetylpseudotropine + CoA  (cytosol)
   Genes: HMPREF1333_RS18935
2. acyl-CoA:pseudotropine O-acyltransferase (ACOAOAT)
   Acyl coenzyme A + Pseudotropine <=> CoA + H+ + O-Acylpseudotropine  (cytosol)
   Genes: HMPREF1333_RS18935

Ascorbate and aldarate metabolism
1. L-ascorbate 6-phosphate lactonase (ASCBPL), EC 3.1.1.-
   L-ascorbate-6-phosphate + H2O => 3-keto-L-gulonate-6-phosphate + H+  (cytosol)
   Genes: HMPREF1333_RS08770
2. galactarate dehydratase (GALCTD), EC 4.2.1.42
   D-Galactarate => 5-Dehydro-4-deoxy-D-glucarate + H2O  (cytosol)
   Genes: HMPREF1333_RS05145 or HMPREF1333_RS05055 or WP_002359895.1 or WP_002383751.1

Atrazine degradation
1. biuret amidohydrolase (BUAMDH)
   Biuret + H2O <=> Allophanate + Ammonium  (cytosol)
   Genes: WP_002383270.1 or WP_002371656.1 or HMPREF1333_RS13725 or HMPREF1333_RS13330
2. Biuret amidohydrolase (BURTADH)
   Biuret + H2O + H+ <=> CO2 + Ammonium + Urea  (cytosol)
   Genes: HMPREF1333_RS13725 or HMPREF1333_RS13330 or WP_002383270.1 or WP_002371656.1

C5-branched dibasic acid metabolism
1. (3S)-citryl-CoA oxaloacetate-lyase (acetyl-CoA-forming) (CCOAOAAL)
   (3S)-Citryl-CoA <=> Acetyl-CoA + H+ + Oxaloacetate  (cytosol)
   Genes: WP_002415850.1
2. methyloxaloacetate carboxy-lyase (2-oxobutanoate-forming) (MOACL)
   2-Oxobutanoate + CO2 <=> H+ + Methyloxaloacetate  (cytosol)
   Genes: HMPREF1333_RS07035 or WP_002355778.1

Caffeine metabolism
1. Caffeate carboxy-lyase (CFTCL)
   trans-caffeate + H+ <=> 3,4-Dihydroxystyrene + CO2  (cytosol)
   Genes: WP_002355939.1

Toluene degradation
1. 4-Carboxymethyl-4-methylbut-2-en-1,4-olide methylmutase (CMMBMM)
   4-Methylmuconolactone <=> 3-Methylmuconolactone  (cytosol)
   Genes: WP_002365766.1

Nicotine degradation
1. 2,3-Dimethylmalate pyruvate-lyase (DMMPL)
   2,3-Dimethylmalate <=> Propionate + Pyruvate  (cytosol)
   Genes: WP_002373211.1

Vitamin C metabolism
1. 2, 3-Dioxo-L-Gulonate Decarboxylase (L-Lyxonate-Forming) (DOGULND1), EC 4.1.1.-
   (4R,5S)-4,5,6-trihydroxy-2,3-dioxohexanoate + H2O => CO2 + L-lyxonate  (cytosol)
   Genes: WP_002355939.1
2. 2, 3-Dioxo-L-Gulonate Decarboxylase (L-Xylonate-Forming) (DOGULND2), EC 4.1.1.-
   (4R,5S)-4,5,6-trihydroxy-2,3-dioxohexanoate + H2O => CO2 + L-xylonate  (cytosol)
   Genes: WP_002355939.1

Heparan sulfate degradation
1. B-galactosidase (Lactulose) (GALASE_LACTL)
   H2O + Lactulose => D-Fructose + D-Galactose  (cytosol)
   Genes: 1134790.3.1141_15.peg or 1134790.3.2404_15.peg

Bile acid metabolism
1. Glycodeoxycholate hydrolysis by bile salt hydrolase (EC 3.5.1.24) (GDCABSHe)
   Glycodeoxycholic Acid + H2O => deoxycholic acid + Glycine + H+  (extracellular space)
   Genes: WP_002382620.1 or WP_002417045.1 or WP_002366997.1 or WP_002382643.1 or WP_002383874.1 or WP_002357562.1 or WP_002382241.1 or WP_002382428.1
2. Taurodeoxycholate hydrolysis by bile salt hydrolase (EC 3.5.1.24) (TDCABSHe)
   H2O + Taurodeoxycholic acid => deoxycholic acid + Taurine  (extracellular space)
   Genes: WP_002366997.1 or WP_002382643.1 or WP_002383874.1 or WP_002357562.1 or WP_002382241.1 or WP_002382428.1 or WP_002417045.1 or WP_002382620.1

Geraniol degradation
1. geranyl-diphosphate diphosphate-lyase [(3R)-linalool-forming] (GDPDPL)
   Geranyl diphosphate + H2O <=> (3R)-Linalool + Diphosphate  (cytosol)
   Genes: HMPREF1333_RS06855 or WP_002355823.1
2. geranial:NAD+ oxidoreductase (GRNLOR)
   H2O + NAD+ + trans-Citral <=> Geranic acid + 2 H+ + NADH  (cytosol)
   Genes: WP_002382160.1 or HMPREF1333_RS08495

tRNA Charging
1. glutamyl-tRNA reductase (GLUTRR), EC 1.2.1.70
   L-Glutamyl-tRNA(Glu) + H+ + NADPH => L-Glutamate 1-semialdehyde + NADP+ + tRNA (Glu)  (cytosol)
2. Glutamyl-tRNA synthetase (GLUTRS), EC 6.1.1.17
   ATP + L-glutamate + tRNA (Glu) => AMP + L-Glutamyl-tRNA(Glu) + Diphosphate  (cytosol)
   Genes: HMPREF1333_RS06245

Tetrahydrobiopterin metabolism
1. GTP Cyclohydrolase I (GTPCI), EC 3.5.4.16
   GTP + H2O => 7,8-dihydroneopterin 3-triphosphate(4-) + Formate + H+  (cytosol)
   Genes: 1134790.3.1993_1.peg

Xylene degradation
1. 2-Hydroxy-3-carboxy-6-oxo-7-methylocta-2,4-dienoate carboxy-lyase (HCMODCL)
   2-Hydroxy-3-carboxy-6-oxo-7-methylocta-2,4-dienoate + H+ <=> 2-Hydroxy-6-oxo-7-methylocta-2,4-dienoate + CO2  (cytosol)
   Genes: WP_002355939.1

Glycosphingolipid metabolism
1. Beta-Galactosidase (HMR_0819), EC 3.2.1.23
   gibberellin A1(1-) + H2O => GA2 + D-Galactose  (cytosol)
   Genes: HMPREF1333_RS19605 or WP_033591986.1

Biosynthesis of siderophore group nonribosomal peptides
1. isochorismatase (ICHORT), EC 3.3.2.1
   H2O + Isochorismate => 2,3-Dihydro-2,3-dihydroxybenzoate + Pyruvate  (cytosol)
   Genes: HMPREF1333_RS13235 or WP_002383189.1

Lipopolysaccharide biosynthesis
1. 3-deoxy-manno-octulosonate cytidylyltransferase (KDOCT2), EC 2.7.7.38
   CTP + 3-Deoxy-D-manno-2-octulosonate => CMP-3-deoxy-D-manno-octulosonate + Diphosphate  (cytosol)
   Genes: WP_002359680.1 or HMPREF1333_RS13005
2. dTDP-4-dehydrorhamnose reductase, reversible (TDPDRRr), EC 1.1.1.133
   dTDP-4-dehydro-6-deoxy-L-mannose(2-) + H+ + NADPH <=> dTDP-L-rhamnose + NADP+  (cytosol)
   Genes: HMPREF1333_RS05060 or HMPREF1333_RS05060

Histone phosphorylation
1. [Protein]-L-serine epimerase (LSERE)
   Protein serine <=> [Protein]-D-serine  (cytosol)
   Genes: HMPREF1333_RS08790 or WP_010773471.1
2. ATP:protein-L-histidine N(pi)-phosphotransferase (PHPT)
   ATP + Protein histidine => ADP + H+ + Protein N-pros-phosphohistidine  (cytosol)
   Genes: WP_002357064.1 or HMPREF1333_RS14585

Limonene and pinene degradation
1. cis-2-Methyl-5-isopropylhexa-2,5-dienal dehydrogenase (MIPHDDH)
   cis-2-Methyl-5-isopropylhexa-2,5-dienal + H2O + NAD+ <=> cis-2-Methyl-5-isopropylhexa-2,5-dienoic acid + 2 H+ + NADH  (cytosol)
   Genes: WP_002382160.1 or HMPREF1333_RS08495
2. trans-2-Methyl-5-isopropylhexa-2,5-dienal dehydrogenase (TMIPHDH)
   H2O + NAD+ + trans-2-Methyl-5-isopropylhexa-2,5-dienal <=> 2 H+ + NADH + trans-2-Methyl-5-isopropylhexa-2,5-dienoic acid  (cytosol)
   Genes: HMPREF1333_RS08495 or WP_002382160.1

Primary amine metabolism
1. N-Methyl-2-oxoglutaramate methylamidohydrolase (MOGMAH)
   H2O + N-Methyl-2-oxoglutaramate <=> 2-Oxoglutarate + methylammonium  (cytosol)
   Genes: WP_002383007.1 or WP_002383254.1 or WP_002416491.1 or WP_002416942.1

Chloroalkane and chloroalkene degradation
1. 3-oxopropanoate synthase (MSAS), EC 4.1.1.-
   Acetaldehyde + CO2 => H+ + 3-oxopropanoate  (cytosol)
   Genes: WP_002355939.1

Unassigned
1. Oxaloacetate Decarboxylase (OAADC), EC 1.1.1.38, 1.1.1.40, 4.1.1.-, 4.1.1.3
   H+ + Oxaloacetate => CO2 + Pyruvate  (cytosol)
   Genes: HMPREF1333_RS10670 or HMPREF1333_RS10630 or HMPREF1333_RS10635 or HMPREF1333_RS10675 or (HMPREF1333_RS07035 or WP_002355778.1)
2. ATP:(R)-Glycerate 3-Phosphotransferase Ec:2.7.1.31 (r0339)
   ATP + D-glycerate => 3-Phospho-D-glycerate + ADP + H+  (cytosol)
   Genes: WP_002382633.1 or HMPREF1333_RS11375 or HMPREF1333_RS10105

Oxidative phosphorylation
1. Inorganic Diphosphatase (PPA), EC 3.6.1.1
   H2O + Diphosphate => H+ + 2 phosphate  (cytosol)
   Genes: WP_002360265.1 or HMPREF1333_RS18695

Lipoate metabolism
1. RE1944 (RE1944C), EC 2.3.1.65
   ATP + Lipoate <=> lipoyl-AMP(1-) + Diphosphate  (cytosol)
   Genes: HMPREF1333_RS05910 or HMPREF1333_RS16295

Taurine and hypotaurine metabolism
1. Hypotaurine:NAD+ Oxidoreductase (r0381)
   H2O + Hypotaurine + NAD+ <=> H+ + NADH + Taurine  (cytosol)
   Genes: WP_002354732.1
2. L-arginine:taurine amidinotransferase (TAUAT)
   L-arginine + Taurine <=> Ornithine + Taurocyamine  (cytosol)
   Genes: HMPREF1333_RS10190

CoA catabolism
1. ATP:Pantothenate 4-Phosphotransferase (r0679), EC 2.7.1.33
   N-[(R)-pantothenoyl]-L-cysteinate + ATP <=> N-((R)-4-Phosphopantothenoyl)-L-cysteine + ADP + H+  (cytosol)
   Genes: HMPREF1333_RS17000

Bile acid synthesis
1. Alcohol Dehydrogenase Bile Acid Biosynthesis (r0739)
   NAD+ + 5beta-cholestane-3alpha,7alpha,26-triol <=> H+ + NADH + 3alpha,7alpha-dihydroxy-5beta-cholestan-26-al  (cytosol)
   Genes: HMPREF1333_RS16380 or HMPREF1333_RS18805 or WP_002382342.1 or WP_002359028.1 or HMPREF1333_RS07050